# Sulfur cycle - Morus notabilis
KEGG pathway mnt01320
Organism: Morus notabilis (Eukaryotes > Plants > Eudicots > Mulberry family)
Genes are placed on KEGG's reference pathway by orthology. The organism may not use every step.
Only part of this genome's gene assignments is listed here.
Class: Pathway map

[Assimilatory sulfate reduction, plants, sulfate => H2S (module M00987, complete in this genome)]
(1) Sulfate => Adenylyl sulfate. ATP + Sulfate <=> Diphosphate + Adenylyl sulfate (R00529, EC 2.7.7.4). Catalysed by 3'-phosphoadenosine 5'-phosphosulfate synthase: 21396515, 21399105.
(2) Adenylyl sulfate => Sulfite. AMP + Sulfite + Glutathione disulfide <=> Adenylyl sulfate + 2 Glutathione (R05717, EC 1.8.4.9). Catalysed by adenylyl-sulfate reductase (glutathione): 112095244, 21391473, 21401025, 21401026.
(3) Sulfite => Hydrogen sulfide. Hydrogen sulfide + 6 Oxidized ferredoxin + 3 H2O <=> Sulfite + 6 Reduced ferredoxin + 6 H+ (R00859, EC 1.8.7.1). Catalysed by sulfite reductase (ferredoxin): 21398409.

[Further reactions]
- Adenylyl sulfate => 3'-Phosphoadenylyl sulfate. ATP + Adenylyl sulfate <=> ADP + 3'-Phosphoadenylyl sulfate (R00509, EC 2.7.1.25). Catalysed by adenylylsulfate kinase: 21387201, 21392726; 3'-phosphoadenosine 5'-phosphosulfate synthase: 21396515, 21399105.
- Hydrogen sulfide => L-Cysteine. O-Acetyl-L-serine + Hydrogen sulfide <=> L-Cysteine + Acetate (R00897, EC 2.5.1.47). Catalysed by cysteine synthase: 21385072, 21387966, 21389623, 21389624, 21401204, 21403285; L-3-cyanoalanine synthase/ cysteine synthase: 21395612.

[Modules complete in this genome]
- Cysteine biosynthesis, serine => cysteine (M00021)
- Assimilatory sulfate reduction, plants, sulfate => H2S (M00987)
